One subsystem of AGORA2 Aeromonas dhakensis 173, a genome-scale metabolic model of Aeromonas dhakensis 173, version 2.01: 21 reactions and 23 genes.

1. acetyl-CoA C-acyltransferase (butanoyl-CoA) (r), EC 2.3.1.16
   Acetyl-CoA + Butanoyl-CoA ⇌ 3-Oxohexanoyl-CoA + CoA  (cytosol)
   Genes: (WP_017780602.1 or F879_RS0121515 or WP_010633895.1 or F879_RS0118440) or (F879_RS0121515 or WP_026141360.1 or F879_RS0111230 or F879_RS0118440)

2. acetyl-CoA C-acyltransferase (hexanoyl-CoA) (r), EC 2.3.1.16
   Acetyl-CoA + Hexanoyl-CoA (n-C6:0CoA) ⇌ 3-Oxooctanoyl-CoA + CoA  (cytosol)
   Genes: F879_RS0118440 or WP_010633895.1 or WP_017780602.1 or F879_RS0121515

3. acetyl-CoA C-acyltransferase (octanoyl-CoA) (r), EC 2.3.1.16
   Acetyl-CoA + Octanoyl-CoA (n-C8:0CoA) ⇌ 3-Oxodecanoyl-CoA + CoA  (cytosol)
   Genes: F879_RS0118440 or WP_010633895.1 or F879_RS0121515 or WP_017780602.1

4. acetyl-CoA C-acyltransferase (decanoyl-CoA) (r), EC 2.3.1.16
   Acetyl-CoA + Decanoyl-CoA (n-C10:0CoA) ⇌ 3-Oxododecanoyl-CoA + CoA  (cytosol)
   Genes: WP_017780602.1 or F879_RS0121515 or WP_010633895.1 or F879_RS0118440

5. acetyl-CoA C-acyltransferase (dodecanoyl-CoA) (r), EC 2.3.1.16
   Acetyl-CoA + Dodecanoyl-CoA (n-C12:0CoA) ⇌ 3-Oxotetradecanoyl-CoA + CoA  (cytosol)
   Genes: F879_RS0118440 or WP_010633895.1 or WP_017780602.1 or F879_RS0121515

6. acetyl-CoA C-acyltransferase (tetradecanoyl-CoA) (r), EC 2.3.1.16
   Acetyl-CoA + Tetradecanoyl-CoA (n-C14:0CoA) ⇌ 3-oxopalmitoyl-CoA(4-) + CoA  (cytosol)
   Genes: F879_RS0121515 or WP_017780602.1 or WP_010633895.1 or F879_RS0118440

7. O-Acylcarnitine acylhydrolase
   H2O + O-Acylcarnitine ⇌ R total + L-Carnitine + H+  (cytosol)
   Genes: WP_017778410.1 or F879_RS0100705

8. Acylcoa Hydrolase, Cis, Cis-11, 14-Eicosadienoyl Coenzyme A
   cis,cis-11,14-eicosadienoyl-CoA + H2O → CoA + Cis,Cis-11,14-Eicosadienoic Acid + H+  (cytosol)
   Genes: F879_RS0102805 or WP_017778649.1

9. (13Z,16Z)-Docosadi-13,16-enoyl-CoA hydrolase
   (13Z,16Z)-Docosadi-13,16-enoyl-CoA + H2O ⇌ CoA + 13,16-Docosadienoic acid + 2 H+  (cytosol)
   Genes: F879_RS0102805 or WP_017778649.1

10. fatty-acyl-ACP hydrolase, EC 3.1.2.21
   H2O + Octanoyl-ACP (n-C8:0ACP) → acyl carrier protein + H+ + octanoate (n-C8:0)  (cytosol)
   Genes: WP_017778649.1 or F879_RS0102805

11. Acetyl Coenzyme A Acp Transacylase, EC 2.3.1.38
   acyl carrier protein + Acetyl-CoA ⇌ Acetyl-ACP + CoA  (cytosol)
   Genes: ((F879_RS0107060 or F879_RS0105715) and F879_RS0105735) or WP_017780387.1

12. fatty-acyl-ACP hydrolase
   Decanoyl-ACP (n-C10:0ACP) + H2O ⇌ acyl carrier protein + caprate + H+  (cytosol)
   Genes: F879_RS0102805 or WP_017778649.1

13. Malonyl Coenzyme A-Acp Transacylase, EC 2.3.1.85
   acyl carrier protein + Malonyl-CoA ⇌ CoA + Malonyl-[acyl-carrier protein]  (cytosol)
   Genes: WP_017764489.1 or F879_RS0105720

14. (3S)-3-Hydroxyacyl-CoA:NAD+ oxidoreductase
   (S)-3-Hydroxyacyl-CoA + NAD+ ⇌ 3-Oxoacyl-CoA + H+ + NADH  (cytosol)
   Genes: F879_RS0118445 or F879_RS0121510

15. (3R)-3-Hydroxyacyl-CoA:NADP+ oxidoreductase
   NADP+ + (R)-3-Hydroxyacyl-CoA ⇌ 3-Oxoacyl-CoA + H+ + NADPH  (cytosol)
   Genes: F879_RS0114170

16. Palmitoyl Coenzyme A Hydrolase, EC 3.1.2.2
   clupanodonyl CoA + H2O → clupanodonic acid + CoA + H+  (cytosol)
   Genes: WP_017778649.1 or F879_RS0102805

17. Palmitoyl Coenzyme A Hydrolase, EC 3.1.2.2
   11Z,14Z,17Z-Eicosatrienoyl Coenzyme A + H2O → 11,14,17-Eicosatrienoic acid + CoA + H+  (cytosol)
   Genes: WP_017778649.1 or F879_RS0102805

18. Palmitoyl Coenzyme A Hydrolase, EC 3.1.2.2
   adrenyl coenzyme A + H2O → adrenic acid + CoA + H+  (cytosol)
   Genes: F879_RS0102805 or WP_017778649.1

19. (9Z,11E,15Z)-(13S)-hydroperoxyoctadeca-9,11,15-trienoate 12,13-hydro-lyase [(9Z,15Z)-(13S)-12,13-epoxyoctadeca-9,11,15-trienoate... <Preview truncated at 128 characters>
   (9Z,11E,14Z)-(13S)-13-Hydroperoxyoctadeca-9,11,14-trienoic acid ⇌ (9Z,15Z)-(13S)-12,13-Epoxyoctadeca-9,11,15-trienoic acid + H2O  (cytosol)
   Genes: WP_017779983.1

20. Palmitoyl-CoA:retinol O-acyltransferase
   O2 + Palmitoyl-CoA (n-C16:0CoA) + All-trans-Retinol → Retinyl Palmitate + CoA + H2O  (cytosol)
   Genes: WP_017763828.1 or F879_RS0106360

21. (5-Glutamyl)-Peptide:Amino-Acid 5-Glutamyltransferase Arachidonic Acid Metabolism, EC 3.4.19.14
   H2O + leukotriene C4(2-) ⇌ L-glutamate + Leukotriene D4  (cytosol)
   Genes: WP_017779374.1

Subsystem: Fatty acid oxidation